One subsystem of blankName (saracardoso/Metabolic_Models), a genome-scale metabolic model of Homo sapiens: 33 reactions and 47 genes.

- acetaldehyde + H2O + NAD+ -> acetate + 2 H+ + NADH in the cytosol. MAR01568 (EC 1.2.1.4, 1.2.1.5), encoded by ALDH3B1 or ALDH3A1 or ALDH3B2 or ALDH1A3. PMID 11790142, 2060039, 2549038, 4387261, 8155713, 8328987. Closed in the default model.
- malate + NAD+ -> CO2 + NADH + pyruvate in the mitochondria. MAR04087 (EC 1.1.1.38, 1.1.1.39), encoded by ME2 or ME3. PMID 15989682, 16171388, 4407365, 4778267, 7757881, 8106447.
- ATP + HCO3- + pyruvate -> ADP + H+ + OAA + Pi in the mitochondria. MAR04143 (EC 6.4.1.1), encoded by PC. PMID 12437512, 7918683. Closed in the default model.
- GTP + OAA -> CO2 + GDP + PEP in the mitochondria. MAR04103 (EC 4.1.1.32), encoded by PCK2. PMID 11851336, 14505680, 728402, 8325643, 8645161.
- H+ + NADH + pyruvate <-> L-lactate + NAD+ in the mitochondria. MAR04280 (EC 1.1.1.27), encoded by LDHB or LDHA or UEVLD or LDHC or LDHAL6A or LDHAL6B. PMID 12042361, 17045662, 7449128, 9927705, 18253497.
- malate + NADP+ -> CO2 + NADPH + pyruvate in the cytosol. MAR04089 (EC 1.1.1.38, 1.1.1.40), encoded by RWDD2A or ME1. PMID 15989682, 16171388, 1935931, 4407365, 4778267, 7757881, 8106447. Closed in the default model.
- D-lactate + NAD+ <-> H+ + NADH + pyruvate in the cytosol. MAR08512 (EC 1.1.2.4), encoded by LDHD.
- malate + NADP+ -> CO2 + NADPH + pyruvate in the mitochondria. MAR04091 (EC 1.1.1.38, 1.1.1.40), encoded by ME2 or ME3. PMID 15989682, 16171388, 1935931, 4407365, 4778267, 7757881, 8106447.
- acetyl-CoA + H2O -> acetate + CoA + H+ in the cytosol. MAR04093 (EC 3.1.2.1), encoded by ACOT12. PMID 11322891, 12545200, 16951743, 34392, 6151837, 7696329. Closed in the default model.
- acetyl-CoA + H2O -> acetate + CoA + H+ in the mitochondria. MAR04095 (EC 3.1.2.1), encoded by ACOT12. PMID 11322891, 12545200, 16951743, 34392, 6151837, 7696329. Closed in the default model.
- GTP + OAA -> CO2 + GDP + PEP in the cytosol. MAR04101 (EC 4.1.1.32), encoded by PCK1. PMID 11851336, 14505680, 728402, 8325643, 8645161.
- CDP + H+ + PEP -> CTP + pyruvate in the cytosol. MAR04193 (EC 2.7.1.40), encoded by PKM or PKLR. PMID 1009117, 7154942. Closed in the default model.
- acetone + H+ + NADPH + O2 -> H2O + hydroxyacetone + NADP+ in the cytosol. MAR08498, encoded by CYP2E1. Closed in the default model.
- H+ + hydroxyacetone + NADPH + O2 -> 2 H2O + methylglyoxal + NADP+ in the cytosol. MAR08499, encoded by CYP2E1. Closed in the default model.
- GSH + methylglyoxal -> (R)-S-lactoylglutathione in the cytosol. MAR03853 (EC 4.4.1.5), encoded by GLO1 or GLOD4.
- (R)-S-lactoylglutathione + H2O -> D-lactate + GSH + H+ in the cytosol. MAR03857 (EC 3.1.2.6), encoded by HAGH or HAGHL.
- D-lactate [cytosol] + 2 ferricytochrome C [mitochondria] -> 2 ferrocytochrome C [mitochondria] + 2 H+ [cytosol] + pyruvate [cytosol]. MAR03859 (EC 1.1.2.4), encoded by LDHD or CYB5D1. Closed in the default model.
- (R)-S-lactoylglutathione + H+ + NADH <-> D-lactaldehyde + GSH + NAD+ in the cytosol. MAR08502 (EC 1.1.1.1), encoded by ADHFE1 or ADH6 or ADH1A or ADH7 or ADH1B or ADH5 or ADH4 or ADH1C.
- D-lactaldehyde + H2O + NAD+ -> D-lactate + 2 H+ + NADH in the cytosol. MAR08504 (EC 1.2.1.3), encoded by ALDH3A2 or ALDH2 or ALDH1B1 or ALDH9A1 or ALDH7A1. Closed in the default model.
- D-lactaldehyde + H+ + NADPH -> NADP+ + propane-1,2-diol in the cytosol. MAR08509 (EC 1.1.1.21, 1.1.1.2), encoded by AKR7A2 or AKR1B1 or AKR1A1.
- NAD+ + propane-1,2-diol -> D-lactaldehyde + H+ + NADH in the cytosol. MAR08507, encoded by ADHFE1 or ADH6 or PTGR3 or ADH1A or ADH7 or ADH1B or ADH5 or ADH4 or ADH1C. Closed in the default model.
- NAD+ + propane-1,2-diol -> H+ + lactaldehyde + NADH in the cytosol. MAR08508, encoded by ADHFE1 or ADH6 or PTGR3 or ADH1A or ADH7 or ADH1B or ADH5 or ADH4 or ADH1C. Closed in the default model.
- H+ + lactaldehyde + NADPH -> NADP+ + propane-1,2-diol in the cytosol. MAR03855 (EC 1.1.1.21), encoded by AKR1B1 or AKR1B10.
- H2O + lactaldehyde + NAD+ -> 2 H+ + L-lactate + NADH in the cytosol. MAR08503 (EC 1.2.1.4, 1.2.1.5), encoded by ALDH3B1 or ALDH3A2 or ALDH3A1 or ALDH3B2 or ALDH9A1 or ALDH7A1 or ALDH1A3. Closed in the default model.
- 2 ferricytochrome C [mitochondria] + L-lactate [cytosol] -> 2 ferrocytochrome C [mitochondria] + 2 H+ [cytosol] + pyruvate [cytosol]. MAR08514 (EC 1.1.2.4), encoded by LDHD or CYB5D1. Closed in the default model.
- H+ + methylglyoxal + NADH -> lactaldehyde + NAD+ in the cytosol. MAR03854 (EC 1.1.1.21), encoded by AKR1B1 or AKR1B10.
- H+ + methylglyoxal + NADPH -> hydroxyacetone + NADP+ in the cytosol. MAR08497 (EC 1.1.1.21, 1.1.1.2), encoded by AKR7A2 or AKR1B1 or AKR1A1.
- H+ + hydroxyacetone + NADPH -> NADP+ + propane-1,2-diol in the cytosol. MAR08500 (EC 1.1.1.21, 1.1.1.2), encoded by AKR7A2 or AKR1B1 or AKR1A1.
- H+ + methylglyoxal + NADPH -> D-lactaldehyde + NADP+ in the cytosol. MAR08501 (EC 1.1.1.79, 1.1.1.81), encoded by GRHPR.
- H2O + lactaldehyde + NAD+ -> 2 H+ + L-lactate + NADH in the mitochondria. MAR08506 (EC 1.2.1.3), encoded by ALDH3A2 or ALDH2 or ALDH1B1 or ALDH9A1 or ALDH7A1. Closed in the default model.
- (R)-S-lactoylglutathione + H2O -> D-lactate + GSH + H+ in the mitochondria. MAR08511 (EC 3.1.2.6), encoded by HAGH or HAGHL.
- DHAP -> methylglyoxal + Pi in the cytosol. MAR08516, encoded by AUH.
- GAP -> methylglyoxal + Pi in the cytosol. MAR08517 (EC 4.2.3.3), no gene assigned. Closed in the default model.

Genes: ALDH3B1, ALDH3A1, ALDH3B2, ALDH1A3, GLO1, GLOD4, AKR1B1, AKR1B10, HAGH, HAGHL, LDHD, CYB5D1, ME2, ME3, RWDD2A, ME1, ACOT12, PCK1, PCK2, PC, PKM, PKLR, AKR7A2, AKR1A1, CYP2E1, GRHPR, ADHFE1, ADH6, ADH1A, ADH7, ADH1B, ADH5, ADH4, ADH1C, ALDH3A2, ALDH9A1, ALDH7A1, ALDH2, ALDH1B1, PTGR3, AUH, LDHB, LDHA, UEVLD, LDHC, LDHAL6A, LDHAL6B

Subsystem: Pyruvate metabolism